Methylglyoxal Metabolism in Merdibacter massiliensis Marseille P3254
Subsystem of EMBL GEMs Merdibacter massiliensis Marseille P3254, a genome-scale metabolic model of Merdibacter massiliensis Marseille P3254. It holds 6 reactions and 5 genes.
The model file names no subsystems; reactions are grouped by the subsystem or pathway that their identifiers have in BiGG, VMH, KEGG or MetaCyc, so a group may be only a fragment of its pathway.

- H+ + D-Lactaldehyde + NADH <=> (R)-Propane-1,2-diol + NAD+ in the cytosol. Lacaldehyde reductase (R-propane-1,2-diol forming) (EC 1.1.1.77), encoded by WP_075878356.1.
- Dihydroxyacetone phosphate => Methylglyoxal + Phosphate in the cytosol. Methylglyoxal synthase (EC 4.2.3.3), spontaneous (no gene).
- H+ + Methylglyoxal + NADPH => Acetol + NADP+ in the cytosol. Aldose reductase (methylglyoxal) (EC 1.1.1.-), encoded by WP_075876718.1 or WP_083662579.1.
- H+ + Methylglyoxal + NADPH => L-Lactaldehyde + NADP+ in the cytosol. L-Lactaldehyde:NADP+ 1-oxidoreductase (EC 1.2.1.49), no gene assigned.
- Reduced glutathione + Methylglyoxal => (R)-S-Lactoylglutathione in the cytosol. Lactoylglutathione lyase (EC 4.4.1.5), encoded by WP_075877870.1.
- H2O + (R)-S-Lactoylglutathione => Reduced glutathione + H+ + D-Lactate in the cytosol. Hydroxyacylglutathione hydrolase (EC 3.1.2.6), encoded by WP_075877413.1.

Genes: WP_075876718.1, WP_083662579.1, WP_075877413.1, WP_075878356.1, WP_075877870.1